One subsystem of iJN1463_naringenin_corrected (SBGlab/introduccion_a_FLYCOP), a genome-scale metabolic model of Pseudomonas putida KT2440: 132 reactions.
The model file names no subsystems; reactions are grouped by the subsystem or pathway that their identifiers have in BiGG, VMH, KEGG or MetaCyc, so a group may be only a fragment of its pathway.

Boundary reactions, extracellular space, leaves the system: 1,2-Diacyl-sn-glycerol (dioctadecanoyl, n-C18:0); 1,5-Diaminopentane; 2-Dehydro-3-deoxy-D-gluconate; 3,4-Dihydroxy-L-phenylalanine; R R 2 3 Butanediol; Biotin; Butanesulfonate; Benzoate; Cobinamide; Cob(I)alamin; Cadmium; Cys Gly; Choline; Choline sulfate; Chorismate; Trans-Cinnamate; Citrate; L-Carnitine; Chromate; Cytosine; Dodecanoate (n-C12:0); Dopamine; Ethanolamine; Ethanesulfonate; Ethanol; Formaldehyde; Iron (Fe3+); Ferrichrome; Formate; Fumarate; D-Galacturonate; D-Gluconate; D-Glucarate; D-Glucuronate; Glutarate; Glycine; Glycine betaine; Glycerol; Glycolate; L glycinylglutamine; L glycinylglutamate; L Glycinylmethionine; Glycylphenylalanine; Guanine; Hydrogen peroxide; Hydrogen sulfide; Hexadecanoate (n-C16:0); Mercury charged 2; Hypoxanthine; Indole 3 acetate; Indole; Inosine; Isethionic acid; Linoleic acid (all cis C18:2) n-6; D-Mannose; Methanol; Methanesulfonate; Nicotinate; Nitrite; Nitrate; Nitric oxide; Oxaloacetate; Octadecanoate (n-C18:0); Octadecenoate (n-C18:1); Ornithine; Orotate; Oxalate; Phenylacetic acid; Phenethylamine; Protoheme; Phenylpyruvate; Propionate (n-C3:0); Diphosphate; Putrescine; Pyridoxamine; Pyruvate; Siroheme; Shikimate; Sulfite; Spermidine; Succinate; Sulfoacetate; Taurine; Thymine; Thiosulfate; Tetradecanoate (n-C14:0); Uracil; Urea; Uridine; Xanthine; 4-Aminobutanoate; 4-Hydroxybenzoate; Trans 4 Hydroxy L proline; 5-Aminopentanoate; Acetate; Acetoacetate; Acetaldehyde; Cis-Aconitate; Adenine; Adenosine; Adenosylcobalamin; 2-Oxoglutarate; D-Alanyl-D-alanine; L alaninylhistidine; L alaninylleucine; L alaninylthreonine; Allantoin; Arsenite; Arsenate; (R)-3-Hydroxybutanoate.
Boundary reactions, extracellular space, both ways: Calcium; Chloride; CO2; Co2+; Copper; Fe2+; H2O; H+; Bicarbonate; Potassium; Magnesium; Manganese; Molybdate; Sodium; Ammonium; Nickel; Phosphate; Selenate; Sulfate; Zinc.
Boundary reactions, extracellular space, enters the system: D-Fructose; O2.

Subsystem: Exchange/demand reaction